One subsystem of Cellulosilyticum lentocellum DSM 5427 (cgj-tang/MAMBO_MCMC_run), a genome-scale metabolic model of Cellulosilyticum lentocellum DSM 5427: 14 reactions and 18 genes.
The model file names no subsystems; reactions are grouped by the subsystem or pathway that their identifiers have in BiGG, VMH, KEGG or MetaCyc, so a group may be only a fragment of its pathway.

reaction | equation | compartment | EC | gene rule | PMID
2-dehydro-3-deoxy-D-gluconate-6-phosphate | 2-Dehydro-3-deoxy-D-gluconate 6-phosphate <-> Glyceraldehyde 3-phosphate + pyruvate | cytosol | 4.1.2.14 | g.2732.peg.3642 and g.2732.peg.3642 | -
2-Deoxy-D-ribose-5-phosphate acetaldehyde-lyase | 2-deoxy-D-ribose 5-phosphate(2-) <-> acetaldehyde + Glyceraldehyde 3-phosphate | cytosol | 4.1.2.4 | g.2732.peg.2661 | -
transaldolase | Glyceraldehyde 3-phosphate + Sedoheptulose 7-phosphate <-> D-Erythrose 4-phosphate + D-Fructose 6-phosphate | cytosol | 2.2.1.2 | g.2732.peg.2210 | -
Sedoheptulose 1,7-bisphosphate D-glyceraldehyde-3-phosphate-lyase | Sedoheptulose 1,7-bisphosphate <-> Dihydroxyacetone phosphate + D-Erythrose 4-phosphate | cytosol | 4.1.2.13 | g.2732.peg.3359 | -
transketolase | D-Erythrose 4-phosphate + D-xylulose 5-phosphate(2-) <-> D-Fructose 6-phosphate + Glyceraldehyde 3-phosphate | cytosol | 2.2.1.1 | g.2732.peg.3331 or g.2732.peg.2449 | -
transketolase | alpha-D-Ribose 5-phosphate + D-xylulose 5-phosphate(2-) <-> Glyceraldehyde 3-phosphate + Sedoheptulose 7-phosphate | cytosol | 2.2.1.1 | g.2732.peg.3331 or g.2732.peg.2449 | -
ATPSedoheptulose 7-phosphate 1-phosphotransferase | ATP + Sedoheptulose 7-phosphate -> ADP + H+ + Sedoheptulose 1,7-bisphosphate | cytosol | 2.7.1.11 | g.2732.peg.3726 or g.2732.peg.3715 | -
alpha-D-Glucose 6-phosphate ketol-isomerase | D-Glucose 6-phosphate <-> beta-D-glucose 6-phosphate | cytosol | 5.3.1.9 | g.2732.peg.2693 | -
beta-D-Glucose:NAD+ 1-oxoreductase | beta D-glucose + NAD+ <-> Gluconolactone + H+ + NADH | cytosol | 1.1.1.47 | g.2732.peg.3694 or g.2732.peg.3694 | -
beta-D-Glucose:NADP+ 1-oxoreductase | beta D-glucose + NADP+ <-> Gluconolactone + H+ + NADPH | cytosol | 1.1.1.47 | g.2732.peg.3694 or g.2732.peg.3694 | -
D-ribulokinase | ATP + D-ribulose -> ADP + H+ + D-ribulose 5-phosphate(2-) | cytosol | 2.7.1.47 | g.2732.peg.2156 or g.2732.peg.448 or g.2732.peg.1267 | -
ribulose 5-phosphate 3-epimerase | D-ribulose 5-phosphate(2-) <-> D-xylulose 5-phosphate(2-) | cytosol | 5.1.3.1 | g.2732.peg.3704 or g.2732.peg.3450 | -
ribose-5-phosphate isomerase | alpha-D-Ribose 5-phosphate <-> D-ribulose 5-phosphate(2-) | cytosol | 5.3.1.6 | g.2732.peg.1638 | -
2-Deoxy-D-ribose 1-phosphate 1,5-phosphomutase Pentose phosphate pathway EC:5.4.2.7 | 2-Deoxy-D-ribose 1-phosphate <-> 2-deoxy-D-ribose 5-phosphate(2-) | cytosol | 5.4.2.7 | g.2732.peg.239 or g.2732.peg.3395 | -

Genes: g.2732.peg.2661, g.2732.peg.3642, g.2732.peg.3359, g.2732.peg.2693, g.2732.peg.3694, g.2732.peg.3726, g.2732.peg.3715, g.2732.peg.2156, g.2732.peg.448, g.2732.peg.1267, g.2732.peg.3704, g.2732.peg.3450, g.2732.peg.1638, g.2732.peg.2210, g.2732.peg.3331, g.2732.peg.2449, g.2732.peg.239, g.2732.peg.3395

Subsystem: Pentose phosphate pathway